UMP biosynthesis II in Flagellimonas algicola
Subsystem of Allomuricauda_algicola (AuReMe/HoloInteract), a genome-scale metabolic model of Flagellimonas algicola. It holds 5 reactions and 7 genes.

1. carbamoyl-phosphate synthase large subunit
   2 ATP + L-glutamine + hydrogencarbonate + H2O -> L-glutamate + carbamoyl phosphate + 2 ADP + phosphate + 2 H+  (cytosol)
   Genes: (FGG15_RS08395) or (FGG15_RS05065)

2. aspartate carbamoyltransferase catalytic subunit
   L-aspartate + carbamoyl phosphate <-> H+ + N-carbamoyl-L-aspartate + phosphate  (cytosol)
   Genes: FGG15_RS00405

3. dihydroorotase
   (S)-dihydroorotate + H2O <-> H+ + N-carbamoyl-L-aspartate  (cytosol)
   Genes: (FGG15_RS02020) or (FGG15_RS14825)

4. orotate phosphoribosyltransferase
   orotidine 5'-phosphate + diphosphate <-> 5-phospho-α-D-ribose 1-diphosphate + orotate  (cytosol)
   Genes: FGG15_RS19355

5. orotidine-5'-phosphate decarboxylase
   H+ + orotidine 5'-phosphate -> CO2 + UMP  (cytosol)
   Genes: FGG15_RS06930